One subsystem of SRR9206035.asm1 (Gibbons-Lab/2021_microbiome_course_data), a genome-scale metabolic model of an organism or community that the file does not name: 3 reactions and 2 genes.
The model file names no subsystems; reactions are grouped by the subsystem or pathway that their identifiers have in BiGG, VMH, KEGG or MetaCyc, so a group may be only a fragment of its pathway.

1. Branched-chain-amino-acid transaminase
   (S)-3-Methyl-2-oxopentanoate + L-Glutamate <-> 2-Oxoglutarate + L-Isoleucine  (cytosol)
   Genes: k141_32_87

2. OIVD2E
   (S)-3-Methyl-2-oxopentanoate + CoA + 4 H+ + NAD+ -> CO2 + 2-methylbutanoyl-CoA + NADH  (cytosol)

3. VOR2bE
   3-Methyl-2-oxobutanoate + CoA + Oxidized ferredoxin -> CO2 + Reduced ferredoxin + H+ + Isobutyryl-CoA  (cytosol)
   Genes: k141_62_155

Genes: k141_32_87, k141_62_155

Subsystem: Stickland Reaction